AGORA2 Escherichia coli DEC7D: Geraniol degradation
Organism: Escherichia coli DEC7D
4 reactions and 9 genes.

reaction | equation | compartment | EC | gene rule | PMID
GDPDPL: geranyl-diphosphate diphosphate-lyase [(3R)-linalool-forming] | Geranyl diphosphate + H2O ⇌ (3R)-Linalool + Diphosphate | cytosol | - | BC04_RS18745 or WP_000424181.1 | -
GRNLOR: geranial:NAD+ oxidoreductase | H2O + NAD+ + trans-Citral ⇌ Geranic acid + 2 H+ + NADH | cytosol | - | WP_001289162.1 or WP_000799956.1 or BC04_RS05525 | -
HMHOR: 3-hydroxy-5-methylhex-4-enoyl-CoA:NAD+ oxidoreductase | 3-Hydroxy-5-methylhex-4-enoyl-CoA + NAD+ ⇌ 5-Methyl-3-oxo-4-hexenoyl-CoA + H+ + NADH | cytosol | - | BC04_RS11635 or BC04_RS03135 | -
HMPGCOAAL: 3-hydroxy-3-(4-methylpent-3-en-1-yl)glutaryl-CoA acetate-lyase | 3-Hydroxy-3-(4-methylpent-3-en-1-yl)glutaryl-CoA ⇌ 7-Methyl-3-oxo-6-octenoyl-CoA + Acetate | cytosol | - | BC04_RS06540 or WP_000224714.1 | -